# Cardiolipin Biosynthesis CL(16:1(9Z)/16:1(9Z)/18:2(9Z,12Z)/18:2(9Z,11Z)) (SMP0209776)

Organism: Homo sapiens
Category: Metabolite Pathway / Metabolic

## Summary
Cardiolipin (CL) is an important component of the inner mitochondrial membrane where it constitutes about 20% of the total lipid composition. It is essential for the optimal function of numerous enzymes that are involved in mitochondrial energy metabolism (Wikipedia). Cardiolipin biosynthesis occurs mainly in the mitochondria, but there also exists an alternative synthesis route for CDP-diacylglycerol that takes place in the endoplasmic reticulum. This second route may supplement this pathway. All membrane-localized enzymes are coloured dark green in the image. First, dihydroxyacetone phosphate (or glycerone phosphate) from glycolysis is used by the cytosolic enzyme glycerol-3-phosphate dehydrogenase [NAD(+)] to synthesize sn-glycerol 3-phosphate. Second, the mitochondrial outer membrane enzyme glycerol-3-phosphate acyltransferase esterifies an acyl-group to the sn-1 position of sn-glycerol 3-phosphate to form 1-acyl-sn-glycerol 3-phosphate (lysophosphatidic acid or LPA). Third, the enzyme 1-acyl-sn-glycerol-3-phosphate acyltransferase converts LPA into phosphatidic acid (PA or 1,2-diacyl-sn-glycerol 3-phosphate) by esterifying an acyl-group to the sn-2 position of the glycerol backbone. PA is then transferred to the inner mitochondrial membrane to continue cardiolipin synthesis. Fourth, magnesium-dependent phosphatidate cytidylyltransferase catalyzes the conversion of PA into CDP-diacylglycerol. Fifth, CDP-diacylglycerol--glycerol-3-phosphate 3-phosphatidyltransferase synthesizes phosphatidylglycerophosphate (PGP). Sixth, phosphatidylglycerophosphatase and protein-tyrosine phosphatase dephosphorylates PGP to form phosphatidylglycerol (PG). Last, cardiolipin synthase catalyzes the synthesis of cardiolipin by transferring a phosphatidyl group from a second CDP-diacylglycerol to PG. It requires a divalent metal cation cofactor.

## References
PMID 16678169, PMID 21173190, PMID 22409430, PMID 16460752, PMID 24549054, PMID 7772607, PMID 14702039, PMID 17974005